Klebsiella_pneumoniae_subsp._pneumoniae_HS11286_Metacyc (JunGeng/Microbiota-D3): coenzyme A biosynthesis I (prokaryotic)
Organism: Klebsiella pneumoniae subsp. pneumoniae HS11286
4 reactions and 3 genes.

1. phosphopantothenoylcysteine synthetase, EC 6.3.2.5
   (R)-4'-phosphopantothenate + CTP + L-cysteine => CMP + diphosphate + H+ + (R)-4'-phosphopantothenoyl-L-cysteine  (system)
   Genes: KPHS_51420

2. phosphopantothenoylcysteine decarboxylase;4'-phosphopantothenoylcysteine decarboxylase, EC 4.1.1.36
   H+ + (R)-4'-phosphopantothenoyl-L-cysteine => CO2 + 4'-phosphopantetheine  (system)
   Genes: KPHS_51420

3. 4'-phosphopantetheine adenylyltransferase;pantetheine-phosphate adenylyltransferase;4'-phosphopantotheine adenylyltransferase, EC 2.7.7.3
   ATP + 4'-phosphopantetheine + H+ => 3'-dephospho-CoA + diphosphate  (system)
   Genes: KPHS_51370

4. dephospho-CoA kinase, EC 2.7.1.24
   ATP + 3'-dephospho-CoA => ADP + coenzyme A + H+  (system)
   Genes: KPHS_08240